Pathway: Cyanoamino acid metabolism - Aminobacter sp. Y103A
KEGG pathway amis00460
Organism: Aminobacter sp. Y103A (Prokaryotes > Bacteria > Alphaproteobacteria > Aminobacter)
Projected from a reference pathway through KEGG orthologs, so not all of it need apply to this organism.
Class: Metabolism > Metabolism of other amino acids

## Reactions
* Formamide => Ammonia. Formamide + H2O <=> Formate + Ammonia (R00524, EC 3.5.1.49). Catalysed by formamidase: Amn_33230.
* 3-Cyano-L-alanine => gamma-Glutamyl-beta-cyanoalanine. 3-Cyano-L-alanine + L-Glutamate <=> gamma-Glutamyl-beta-cyanoalanine + H2O (R03970, EC 2.3.2.2). Catalysed by gamma-glutamyltranspeptidase / glutathione hydrolase: Amn_04120.
* 3-Aminopropiononitrile => gamma-Glutamyl-beta-aminopropiononitrile. 3-Aminopropiononitrile + L-Glutamate <=> gamma-Glutamyl-beta-aminopropiononitrile + H2O (R03971, EC 2.3.2.2). Catalysed by gamma-glutamyltranspeptidase / glutathione hydrolase: Amn_04120.
* Glycine <=> L-Serine. 5,10-Methylenetetrahydrofolate + Glycine + H2O <=> Tetrahydrofolate + L-Serine (R00945, EC 2.1.2.1). Catalysed by glycine hydroxymethyltransferase: Amn_11660, Amn_23850, Amn_38140, Amn_pa03030.
